One subsystem of AGORA2 Lachnoclostridium nov ERR171281, a genome-scale metabolic model of Lachnoclostridium nov ERR171281, version 2.01: 23 reactions and 15 genes.
Reactions are grouped by the subsystem they have in other AGORA2 strains.

reaction | equation | compartment | EC | gene rule | PMID
adenosylcobyric acid synthase (glutamine-hydrolysing) | Adenosyl cobyrinate diamide + 4 ATP + 4 L-glutamine + 4 H2O -> adenosyl-cobyric acid + 4 ADP + 4 L-glutamate + 4 H+ + 4 phosphate | cytoplasm | 6.3.5.10 | ERR171281.contigs.RAST.CDS.3757 | -
adenosylcobinamide-phosphate synthase | adenosyl-cobyric acid + 1-Aminopropan-2-ol + ATP -> Adenosyl cobinamide + ADP + H+ + phosphate | cytoplasm | 6.3.1.10 | ERR171281.contigs.RAST.CDS.3755 | -
Adenosyl cobinamide kinase | Adenosyl cobinamide + ATP -> Adenosyl cobinamide phosphate + ADP + H+ | cytoplasm | 2.7.1.156 | ERR171281.contigs.RAST.CDS.3753 or ERR171281.contigs.RAST.CDS.3751 | -
Adenosyl cobinamide phosphate guanyltransferase | Adenosyl cobinamide phosphate + GTP + H+ -> Adenosine-GDP-cobinamide + Diphosphate | cytoplasm | 2.7.1.156 | ERR171281.contigs.RAST.CDS.3753 or ERR171281.contigs.RAST.CDS.3751 | -
Adenosylcobalamin 5-phosphate synthase | Adenosine-GDP-cobinamide + N1-(alpha-D-ribosyl)-5,6-dimethylbenzimidazole -> Adenosylcobalamin + GMP + H+ | cytoplasm | 3.1.3.73 | ERR171281.contigs.RAST.CDS.3752 | -
Adenosyl cobinamide kinase (GTP) | Adenosyl cobinamide + GTP -> Adenosyl cobinamide phosphate + GDP + H+ | cytoplasm | 2.7.1.156 | ERR171281.contigs.RAST.CDS.3753 or ERR171281.contigs.RAST.CDS.3751 | -
Cobinamide adenyltransferase | ATP + Cobinamide + H+ <-> Adenosyl cobinamide + triphosphate(5-) | cytoplasm | 2.5.1.17 | - | -
adenosylcobinamide-phosphate synthase | adenosyl-cobyric acid + D-1-Aminopropan-2-ol O-phosphate + ATP -> Adenosyl cobinamide phosphate + ADP + H+ + phosphate | cytoplasm | 6.3.1.10 | ERR171281.contigs.RAST.CDS.3755 | -
precorrin-8X methylmutase | cobalt-precorrin 8 <-> Cobyrinate | cytoplasm | 5.4.1.2 | ERR171281.contigs.RAST.CDS.3758 | -
Oxygen Independent coproporphyrinogen-III oxidase | 2 S-Adenosyl-L-methionine + Coproporphyrinogen III -> 2 CO2 + 2 5-Deoxyadenosine + 2 L-methionine + Protoporphyrinogen IX | cytoplasm | 1.3.99.22 | - | -
precorrin-3B C17-methyltransferase | S-Adenosyl-L-methionine + Precorrin 3B -> S-Adenosyl-L-homocysteine + 3 H+ + Precorrin 4 | cytoplasm | 2.1.1.131 | ERR171281.contigs.RAST.CDS.3747 | -
S adenosyl L methionine precorrin 1 C methyltransferase | S-Adenosyl-L-methionine + Precorrin 1 <-> S-Adenosyl-L-homocysteine + dihydrosirohydrochlorin | cytoplasm | - | ERR171281.contigs.RAST.CDS.1591 or ERR171281.contigs.RAST.CDS.4458 or ERR171281.contigs.RAST.CDS.4682 | -
S adenosyl L methionine uroporphyrinogen III C methyltransferase | S-Adenosyl-L-methionine + Uroporphyrinogen III <-> S-Adenosyl-L-homocysteine + H+ + Precorrin 1 | cytoplasm | - | ERR171281.contigs.RAST.CDS.4458 or ERR171281.contigs.RAST.CDS.1591 or ERR171281.contigs.RAST.CDS.4682 | -
precorrin-2 C20-methyltransferase | S-Adenosyl-L-methionine + dihydrosirohydrochlorin -> S-Adenosyl-L-homocysteine + H+ + Precorrin 3 A | cytoplasm | 2.1.1.130 | ERR171281.contigs.RAST.CDS.3744 | -
precorrin-4 C11-methyltransferase | S-Adenosyl-L-methionine + Precorrin 4 -> S-Adenosyl-L-homocysteine + H+ + Precorrin 5 | cytoplasm | 2.1.1.133 | ERR171281.contigs.RAST.CDS.3745 | -
precorrin-8X methylmutase | H+ + Precorrin 8 -> Hydrogenobyrinate | cytoplasm | 5.4.1.2 | ERR171281.contigs.RAST.CDS.3758 | -
alpha-ribazole 5-phosphate phosphatase | N1-(5-Phospho-alpha-D-ribosyl)-5,6-dimethylbenzimidazole + H2O -> phosphate + N1-(alpha-D-ribosyl)-5,6-dimethylbenzimidazole | cytoplasm | 3.1.3.- | ERR171281.contigs.RAST.CDS.3754 | -
sirohydrochlorin cobaltochelatase, irreversible | Co2+ + sirohydrochlorin -> cobalt-precorrin 2 + H+ | cytoplasm | 4.99.1.3 | ERR171281.contigs.RAST.CDS.3759 | -
precorrin-2 C20-methyltransferase | S-Adenosyl-L-methionine + cobalt-precorrin 2 -> S-Adenosyl-L-homocysteine + cobalt-precorrin 3 + H+ | cytoplasm | 2.1.1.130 | ERR171281.contigs.RAST.CDS.3744 | -
precorrin-3B C17-methyltransferase | S-Adenosyl-L-methionine + cobalt-precorrin 3 -> S-Adenosyl-L-homocysteine + cobalt-precorrin 4 | cytoplasm | 2.1.1.131 | ERR171281.contigs.RAST.CDS.3747 | -
precorrin-4 C11-methyltransferase | S-Adenosyl-L-methionine + cobalt-precorrin 4 -> S-Adenosyl-L-homocysteine + cobalt-precorrin 5 + H+ | cytoplasm | 2.1.1.133 | ERR171281.contigs.RAST.CDS.3745 | -
sirohydrochlorin ferrochelatase | Fe2+ + sirohydrochlorin -> 3 H+ + Siroheme | cytoplasm | 2.1.1.107, 1.3.1.76, 4.99.1.4 | ERR171281.contigs.RAST.CDS.3759 | -
threonine-phosphate decarboxylase | H+ + L-Threonine O-3-phosphate -> D-1-Aminopropan-2-ol O-phosphate + CO2 | cytoplasm | 4.1.1.81 | ERR171281.contigs.RAST.CDS.3756 | -

Subsystem: Vitamin B12 metabolism